Isoquinoline alkaloid biosynthesis in Buchnera aphidicola subsp. Schizaphis graminum (strain Sg)
Subsystem of Path2Models BMID000000141333, a genome-scale metabolic model of Buchnera aphidicola subsp. Schizaphis graminum (strain Sg). It holds 2 reactions and 1 gene.
The model assigns no subsystems; reactions are grouped by the KEGG pathway of their KEGG reaction, so a group may be only a fragment of its pathway. Arrows are two-way because the pipeline did not curate directions.

- 2-oxoglutarate + L-tyrosine zwitterion ⇌ 3-(4-hydroxyphenyl)pyruvate + L-glutamate in the intracellular. L-tyrosine:2-oxoglutarate aminotransferase (EC 2.6.1.1, 2.6.1.5, 2.6.1.57, 2.6.1.9), encoded by hisC.
- H(+) + H2O + dioxygen + L-tyrosine zwitterion ⇌ H(+) + NH4(+) + 3-(4-hydroxyphenyl)pyruvate + hydrogen peroxide in the intracellular. L-Tyrosine:oxygen oxidoreductase (deaminating) (EC 1.4.3.2), encoded by hisC.